A KEGG organism pathway
Organism: Halobaculum sp. CBA1158 (Prokaryotes > Archaea > Methanobacteriota > Halobaculum) (part 2 of 2)
Derived from the reference map by orthology, which does not show that the pathway is active here.

Further reactions:
* 3-Oxopropanoate <=> Acetyl-CoA. 3-Oxopropanoate + CoA + NAD+ <=> Acetyl-CoA + CO2 + NADH + H+ (R00705, EC 1.2.1.18, 1.2.1.27). Catalysed by malonate-semialdehyde dehydrogenase (acetylating) / methylmalonate-semialdehyde dehydrogenase: Hbl1158_09500.
* 3-Oxopropanoate <=> Acetyl-CoA. 3-Oxopropanoate + CoA + NADP+ <=> Acetyl-CoA + CO2 + NADPH + H+ (R00706, EC 1.2.1.18). Catalysed by malonate-semialdehyde dehydrogenase (acetylating) / methylmalonate-semialdehyde dehydrogenase: Hbl1158_09500.
* (S)-Malate <=> Pyruvate + CO2. (S)-Malate + NADP+ <=> Pyruvate + CO2 + NADPH + H+ (R00216, EC 1.1.1.40). Catalysed by malate dehydrogenase (oxaloacetate-decarboxylating)(NADP+): Hbl1158_07230.
* 3'-Phosphoadenylyl sulfate <=> Sulfite. Thioredoxin + 3'-Phosphoadenylyl sulfate <=> Thioredoxin disulfide + Sulfite + Adenosine 3',5'-bisphosphate (R02021, EC 1.8.4.8). Catalysed by phosphoadenosine phosphosulfate reductase: Hbl1158_07680.
* Ectoine <=> N(alpha)-Acetyl-L-2,4-diaminobutyrate. Ectoine + H2O <=> N(alpha)-Acetyl-L-2,4-diaminobutyrate (R09800, EC 3.5.4.44). Catalysed by ectoine hydrolase: Hbl1158_16060.
* Benzyl alcohol <=> Benzaldehyde. Benzyl alcohol + NAD+ <=> Benzaldehyde + NADH + H+ (R01763, EC 1.1.1.90). Catalysed by aryl-alcohol dehydrogenase: Hbl1158_03540.
* Nitrite <=> Nitric oxide. Nitric oxide + H2O + Ferricytochrome c <=> Nitrite + Ferrocytochrome c + H+ (R00783, EC 1.7.2.1). Catalysed by nitrite reductase (NO-forming): nirK (Hbl1158_14980).
* Nitrite <=> Nitric oxide. Nitric oxide + H2O + Oxidized azurin <=> Nitrite + Reduced azurin + H+ (R00785, EC 1.7.2.1). Catalysed by nitrite reductase (NO-forming): nirK.
* Nitrate <=> Nitrite. Nitrate + Hydroquinone <=> Nitrite + Quinone + H2O (R09497, EC 1.7.5.1). Catalysed by nitrate reductase / nitrite oxidoreductase, alpha subunit: Hbl1158_16115; nitrate reductase / nitrite oxidoreductase, beta subunit: Hbl1158_16120.
* (Z)-But-2-ene-1,2,3-tricarboxylate <=> (2S,3R)-3-Hydroxybutane-1,2,3-tricarboxylate. (2S,3R)-3-Hydroxybutane-1,2,3-tricarboxylate <=> (Z)-But-2-ene-1,2,3-tricarboxylate + H2O (R04425, EC 4.2.1.99). Catalysed by aconitate hydratase A / 2-methylisocitrate dehydratase: Hbl1158_14225, Hbl1158_16335.
* Nitric oxide <=> Nitrous oxide. 2 Nitric oxide + 2 Ferrocytochrome c + 2 H+ <=> Nitrous oxide + 2 Ferricytochrome c + H2O (R00294, EC 1.7.2.5). Catalysed by nitric oxide reductase subunit B: Hbl1158_14975.
* Acetaldehyde <=> Acetate. Acetaldehyde + NAD+ + H2O <=> Acetate + NADH + H+ (R00710, EC 1.2.1.3). Catalysed by aldehyde dehydrogenase (NAD+): Hbl1158_12165, Hbl1158_15170.
* Acetate <=> Acetyl-CoA. ATP + Acetate + CoA <=> ADP + Acetyl-CoA + Orthophosphate (R00229, EC 6.2.1.13). Catalysed by acetate---CoA ligase (ADP-forming) subunit alpha: Hbl1158_15205; acetate---CoA ligase (ADP-forming) subunit beta: Hbl1158_15200; acetate---CoA ligase (ADP-forming): Hbl1158_16100.
* Pyruvate <=> Phosphoenolpyruvate. ATP + Pyruvate <=> ADP + Phosphoenolpyruvate (R00200, EC 2.7.1.40). Catalysed by pyruvate kinase: pyk (Hbl1158_05570).
* Phosphoenolpyruvate <=> Enolpyruvoyl-2-diphospho-5'-guanosine. Phosphoenolpyruvate + GTP <=> Enolpyruvoyl-2-diphospho-5'-guanosine + Diphosphate (R12646, EC 2.7.7.105). Catalysed by 2-phospho-L-lactate/phosphoenolpyruvate guanylyltransferase: cofC.
* Enolpyruvoyl-2-diphospho-5'-guanosine + 7,8-Didemethyl-8-hydroxy-5-deazariboflavin <=> Dehydro coenzyme F420-0. Enolpyruvoyl-2-diphospho-5'-guanosine + 7,8-Didemethyl-8-hydroxy-5-deazariboflavin <=> GMP + Dehydro coenzyme F420-0 (R12648, EC 2.7.8.28). Catalysed by LPPG:FO 2-phospho-L-lactate transferase: cofD.
* Pyruvate <=> Acetyl-CoA. Pyruvate + CoA + NAD+ <=> Acetyl-CoA + CO2 + NADH + H+ (R00209, EC 1.2.1.104). Catalysed by pyruvate dehydrogenase E1 component subunit alpha: pdhA (Hbl1158_00090), Hbl1158_04865, Hbl1158_12860; pyruvate dehydrogenase E1 component subunit beta: Hbl1158_00095; dihydrolipoyl dehydrogenase: lpdA (Hbl1158_14550); pyruvate dehydrogenase E2 component (dihydrolipoyllysine-residue acetyltransferase): Hbl1158_00100.
* Pyruvate + Succinate semialdehyde <=> 2,4-Dihydroxyhept-2-enedioate. Succinate semialdehyde + Pyruvate <=> 2,4-Dihydroxyhept-2-enedioate (R01647, EC 4.1.2.52). Catalysed by 4-hydroxy-2-oxoheptanedioate aldolase: Hbl1158_13225.
* (S)-3-Hydroxybutanoyl-CoA <=> Acetoacetyl-CoA. (S)-3-Hydroxybutanoyl-CoA + NADP+ <=> Acetoacetyl-CoA + NADPH + H+ (R01976, EC 1.1.1.157). Catalysed by 3-hydroxybutyryl-CoA dehydrogenase: Hbl1158_11510, Hbl1158_11830.
* L-Glutamate <=> L-Glutamine. 2 L-Glutamate + 2 Oxidized ferredoxin <=> L-Glutamine + 2-Oxoglutarate + 2 Reduced ferredoxin + 2 H+ (R00021, EC 1.4.7.1). Catalysed by glutamate synthase (ferredoxin): gltB (Hbl1158_06740).
* L-Glutamate <=> 2-Oxoglutarate. L-Glutamate + NAD+ + H2O <=> 2-Oxoglutarate + Ammonia + NADH + H+ (R00243, EC 1.4.1.3). Catalysed by glutamate dehydrogenase (NAD(P)+): Hbl1158_11765, Hbl1158_11770.
* 2-Oxoglutarate <=> Succinyl-CoA. 2-Oxoglutarate + CoA + NAD+ <=> Succinyl-CoA + CO2 + NADH + H+ (R08549, EC 1.2.1.105). Catalysed by dihydrolipoyl dehydrogenase: lpdA.
* 4-Aminobutanoate <=> Succinate semialdehyde. 4-Aminobutanoate + 2-Oxoglutarate <=> Succinate semialdehyde + L-Glutamate (R01648, EC 2.6.1.19). Catalysed by 4-aminobutyrate aminotransferase: Hbl1158_13290, Hbl1158_16080.
* L-Glutamate <=> L-Glutamyl-tRNA(Glu). tRNA(Glu) + L-Glutamate + ATP <=> L-Glutamyl-tRNA(Glu) + Diphosphate + AMP (R05578, EC 6.1.1.17). Catalysed by glutamyl-tRNA synthetase: Hbl1158_09505.
* L-Glutamyl-tRNA(Glu) <=> (S)-4-Amino-5-oxopentanoate. L-Glutamyl-tRNA(Glu) + NADPH + H+ <=> (S)-4-Amino-5-oxopentanoate + tRNA(Glu) + NADP+ (R04109, EC 1.2.1.70). Catalysed by glutamyl-tRNA reductase: hemA (Hbl1158_13440).
* (S)-4-Amino-5-oxopentanoate <=> 5-Aminolevulinate. 5-Aminolevulinate <=> (S)-4-Amino-5-oxopentanoate (R02272, EC 5.4.3.8). Catalysed by glutamate-1-semialdehyde 2,1-aminomutase: Hbl1158_01685.
* 5-Aminolevulinate <=> Porphobilinogen. 2 5-Aminolevulinate <=> Porphobilinogen + 2 H2O (R00036, EC 4.2.1.24). Catalysed by porphobilinogen synthase: hemB (Hbl1158_14435).
* Porphobilinogen <=> Hydroxymethylbilane. 4 Porphobilinogen + H2O <=> Hydroxymethylbilane + 4 Ammonia (R00084, EC 2.5.1.61). Catalysed by hydroxymethylbilane synthase: hemC (Hbl1158_01705).
* Hydroxymethylbilane <=> Uroporphyrinogen III. Hydroxymethylbilane <=> Uroporphyrinogen III + H2O (R03165, EC 4.2.1.75). Catalysed by uroporphyrinogen-III synthase: Hbl1158_01695.
* Uroporphyrinogen III <=> Precorrin 2. 2 S-Adenosyl-L-methionine + Uroporphyrinogen III <=> 2 S-Adenosyl-L-homocysteine + Precorrin 2 (R03194, EC 2.1.1.107). Catalysed by uroporphyrin-III C-methyltransferase: cobA (Hbl1158_01700).
* Isocitrate <=> Glyoxylate. Isocitrate <=> Succinate + Glyoxylate (R00479, EC 4.1.3.1). Catalysed by isocitrate/methylisocitrate lyase: aceA (Hbl1158_04100).
* 3-Phospho-D-glycerate <=> 3-Phosphonooxypyruvate. 3-Phospho-D-glycerate + NAD+ <=> 3-Phosphonooxypyruvate + NADH + H+ (R01513, EC 1.1.1.95). Catalysed by D-3-phosphoglycerate dehydrogenase / 2-oxoglutarate reductase: serA (Hbl1158_01635), Hbl1158_04910.
* Glycerone phosphate <=> Methylglyoxal. Glycerone phosphate <=> Methylglyoxal + Orthophosphate (R01016, EC 4.2.3.3). Catalysed by methylglyoxal synthase: Hbl1158_06765.
* D-Ribose 5-phosphate <=> 5-Phospho-alpha-D-ribose 1-diphosphate. ATP + D-Ribose 5-phosphate <=> AMP + 5-Phospho-alpha-D-ribose 1-diphosphate (R01049, EC 2.7.6.1). Catalysed by ribose-phosphate pyrophosphokinase: prs (Hbl1158_02185).
* Hydrogen sulfide + O-Acetyl-L-serine <=> Acetate + L-Cysteine. O-Acetyl-L-serine + Hydrogen sulfide <=> L-Cysteine + Acetate (R00897, EC 2.5.1.47). Catalysed by cysteine synthase: Hbl1158_09935.
* L-Serine <=> 5,10-Methylenetetrahydromethanopterin. L-Serine + 5,6,7,8-Tetrahydromethanopterin <=> 5,10-Methylenetetrahydromethanopterin + Glycine + H2O (R09099, EC 2.1.2.1). Catalysed by glycine hydroxymethyltransferase: Hbl1158_08690.
* 2-Phospho-D-glycerate <=> 3-Phospho-D-glycerate (R01518, EC 5.4.2.12). Catalysed by 2,3-bisphosphoglycerate-independent phosphoglycerate mutase: gpmI (Hbl1158_05530); 2,3-bisphosphoglycerate-independent phosphoglycerate mutase: Hbl1158_15600.
* alpha-D-Glucose 6-phosphate <=> beta-D-Fructose 6-phosphate (R02740, EC 5.3.1.9). Catalysed by glucose-6-phosphate isomerase: Hbl1158_13920.
* 2,5-Dihydroxybenzoate <=> Maleylpyruvate. 2,5-Dihydroxybenzoate + Oxygen <=> Maleylpyruvate (R02656, EC 1.13.11.4). Catalysed by gentisate 1,2-dioxygenase: Hbl1158_15185.
* Formate <=> CO2. Formate + NAD+ <=> H+ + CO2 + NADH (R00519, EC 1.17.1.9). Catalysed by formate dehydrogenase major subunit: fdhF (Hbl1158_08810), Hbl1158_13600; formate dehydrogenase iron-sulfur subunit: Hbl1158_13595.
* 4-Hydroxybenzoate <=> 4-Hydroxybenzoyl-CoA. 4-Hydroxybenzoyl-CoA + H2O <=> 4-Hydroxybenzoate + CoA (R01301, EC 3.1.2.23). Catalysed by 4-hydroxybenzoyl-CoA thioesterase: Hbl1158_15195, Hbl1158_15290.
* 2,3-Dihydroxytoluene <=> 2-Hydroxy-6-keto-2,4-heptadienoate. 2,3-Dihydroxytoluene + Oxygen <=> 2-Hydroxy-6-keto-2,4-heptadienoate (R04089, EC 1.13.11.2). Catalysed by catechol 2,3-dioxygenase: Hbl1158_07430.
* L-Aspartate 4-semialdehyde <=> (2S,4S)-4-Hydroxy-2,3,4,5-tetrahydrodipicolinate. L-Aspartate 4-semialdehyde + Pyruvate <=> (2S,4S)-4-Hydroxy-2,3,4,5-tetrahydrodipicolinate + H2O (R10147, EC 4.3.3.7). Catalysed by 4-hydroxy-tetrahydrodipicolinate synthase: dapA (Hbl1158_07575), Hbl1158_14115.
* 5-Hydroxyectoine <=> (2S,3S)-2-Acetamido-3-hydroxy-4-aminobutyrate. 5-Hydroxyectoine + H2O <=> (2S,3S)-2-Acetamido-3-hydroxy-4-aminobutyrate (R13638, EC 3.5.4.44). Catalysed by ectoine hydrolase: Hbl1158_16060.
* 3-Oxopimeloyl-CoA <=> Glutaryl-CoA. 3-Oxopimeloyl-CoA + CoA <=> Glutaryl-CoA + Acetyl-CoA (R05586, EC 2.3.1.16). Catalysed by acetyl-CoA acyltransferase: Hbl1158_14315.
* Ammonia <=> L-Glutamine. ATP + L-Glutamate + Ammonia <=> ADP + Orthophosphate + L-Glutamine (R00253, EC 6.3.1.2). Catalysed by glutamine synthetase: glnA (Hbl1158_01995).
* Acrylic acid <=> Propenoyl-CoA. Acetyl-CoA + Acrylic acid <=> Acetate + Propenoyl-CoA (R05509, EC 2.8.3.12). Catalysed by glutaconate CoA-transferase, subunit A: Hbl1158_15340; glutaconate CoA-transferase, subunit B: Hbl1158_15345.
* Acrylic acid <=> Acrylamide. Acrylic acid + Ammonia <=> Acrylamide + H2O (R05551, EC 3.5.1.4). Catalysed by amidase: Hbl1158_15755.
* Acrylamide <=> Acrylonitrile. Acrylamide <=> Acrylonitrile + H2O (R05379, EC 4.2.1.84). Catalysed by nitrile hydratase subunit alpha: nthA (Hbl1158_12495); nitrile hydratase subunit beta: nthB (Hbl1158_12490).
* Anthranilate <=> Anthraniloyl-CoA. ATP + Anthranilate + CoA <=> AMP + Diphosphate + Anthraniloyl-CoA (R00982, EC 6.2.1.32). Catalysed by 2-aminobenzoate-CoA ligase: Hbl1158_15350.
* Thiosulfate <=> Sulfite. Thiosulfate + Cyanide ion <=> Sulfite + Thiocyanate (R01931, EC 2.8.1.1). Catalysed by thiosulfate/3-mercaptopyruvate sulfurtransferase: Hbl1158_00050, Hbl1158_00055.
* UDP-glucose <=> UDP-glucuronate. UDP-glucose + H2O + 2 NAD+ <=> UDP-glucuronate + 2 NADH + 2 H+ (R00286, EC 1.1.1.22). Catalysed by UDPglucose 6-dehydrogenase: Hbl1158_06405, Hbl1158_06415.
* O-Phospho-L-serine <=> L-Serine. O-Phospho-L-serine + H2O <=> L-Serine + Orthophosphate (R00582, EC 3.1.3.3). Catalysed by phosphoserine phosphatase: serB (Hbl1158_01630).
* Ethanol <=> Acetaldehyde. Ethanol + NAD+ <=> Acetaldehyde + NADH + H+ (R00754, EC 1.1.1.1). Catalysed by alcohol dehydrogenase, propanol-preferring: Hbl1158_03510, Hbl1158_07335.
* D-Fructose 1-phosphate <=> Glycerone phosphate. D-Fructose 1-phosphate <=> Glycerone phosphate + D-Glyceraldehyde (R02568, EC 4.1.2.13). Catalysed by fructose-bisphosphate aldolase, class I: Hbl1158_11820; fructose-bisphosphate aldolase / 2-amino-3,7-dideoxy-D-threo-hept-6-ulosonate synthase: Hbl1158_05910.
* beta-D-Glucose <=> beta-D-Glucose 6-phosphate. ATP + beta-D-Glucose <=> ADP + beta-D-Glucose 6-phosphate (R01600, EC 2.7.1.2). Catalysed by glucokinase: Hbl1158_04575.
* alpha-D-Glucose <=> alpha-D-Glucose 6-phosphate. ATP + alpha-D-Glucose <=> ADP + alpha-D-Glucose 6-phosphate (R01786, EC 2.7.1.2). Catalysed by glucokinase: Hbl1158_04575.
* D-Glucose 1-phosphate <=> alpha-D-Glucose 6-phosphate (R00959, EC 5.4.2.2). Catalysed by phosphomannomutase / phosphoglucomutase: glmM (Hbl1158_01170).
* Benzoyl phosphate <=> Benzoate. Benzoyl phosphate + H2O <=> Benzoate + Orthophosphate (R01421, EC 3.6.1.7). Catalysed by acylphosphatase: Hbl1158_12085.
* Pyridoxine <=> Pyridoxal. Pyridoxine + NADP+ <=> Pyridoxal + NADPH + H+ (R01708, EC 1.1.1.65). Catalysed by pyridoxine 4-dehydrogenase: Hbl1158_09135.
* L-Homoserine <=> O-Phospho-L-homoserine. ATP + L-Homoserine <=> ADP + O-Phospho-L-homoserine (R01771, EC 2.7.1.39). Catalysed by homoserine kinase: Hbl1158_07020.
* O-Phospho-L-homoserine <=> L-Threonine. O-Phospho-L-homoserine + H2O <=> L-Threonine + Orthophosphate (R01466, EC 4.2.3.1). Catalysed by threonine synthase: thrC (Hbl1158_01645), Hbl1158_04830, Hbl1158_07250, Hbl1158_14395.
* L-Threonine <=> Glycine. L-Threonine <=> Glycine + Acetaldehyde (R00751, EC 4.1.2.48). Catalysed by threonine aldolase: Hbl1158_01950.
* L-Homoserine <=> L-Aspartate 4-semialdehyde. L-Homoserine + NAD+ <=> L-Aspartate 4-semialdehyde + NADH + H+ (R01773, EC 1.1.1.3). Catalysed by homoserine dehydrogenase: Hbl1158_04440.
* L-Homoserine <=> L-Aspartate 4-semialdehyde. L-Homoserine + NADP+ <=> L-Aspartate 4-semialdehyde + NADPH + H+ (R01775, EC 1.1.1.3). Catalysed by homoserine dehydrogenase: Hbl1158_04440.
* L-Homoserine <=> O-Succinyl-L-homoserine. Succinyl-CoA + L-Homoserine <=> CoA + O-Succinyl-L-homoserine (R01777, EC 2.3.1.46). Catalysed by homoserine O-acetyltransferase/O-succinyltransferase: metX (Hbl1158_01600).
* N-Succinyl-LL-2,6-diaminoheptanedioate <=> LL-2,6-Diaminoheptanedioate. N-Succinyl-LL-2,6-diaminoheptanedioate + H2O <=> Succinate + LL-2,6-Diaminoheptanedioate (R02734, EC 3.5.1.18). Catalysed by succinyl-diaminopimelate desuccinylase: Hbl1158_07600.
* LL-2,6-Diaminoheptanedioate <=> meso-2,6-Diaminoheptanedioate (R02735, EC 5.1.1.7). Catalysed by diaminopimelate epimerase: dapF (Hbl1158_07595).
* meso-2,6-Diaminoheptanedioate <=> L-Lysine. meso-2,6-Diaminoheptanedioate <=> L-Lysine + CO2 (R00451, EC 4.1.1.20). Catalysed by diaminopimelate decarboxylase: lysA (Hbl1158_07590).
* 7-Methyl-3-oxo-6-octenoyl-CoA <=> 5-Methylhex-4-enoyl-CoA + Acetyl-CoA. 7-Methyl-3-oxo-6-octenoyl-CoA + CoA <=> 5-Methylhex-4-enoyl-CoA + Acetyl-CoA (R08091, EC 2.3.1.16). Catalysed by acetyl-CoA acyltransferase: Hbl1158_14315.
* 5-Methyl-3-oxo-4-hexenoyl-CoA <=> 3-Methylcrotonyl-CoA. 5-Methyl-3-oxo-4-hexenoyl-CoA + CoA <=> 3-Methylcrotonyl-CoA + Acetyl-CoA (R08095, EC 2.3.1.16). Catalysed by acetyl-CoA acyltransferase: Hbl1158_14315.
* 2,3,4,5-Tetrahydrodipicolinate <=> (2S,4S)-4-Hydroxy-2,3,4,5-tetrahydrodipicolinate. 2,3,4,5-Tetrahydrodipicolinate + NAD+ + H2O <=> (2S,4S)-4-Hydroxy-2,3,4,5-tetrahydrodipicolinate + NADH + H+ (R04198, EC 1.17.1.8). Catalysed by 4-hydroxy-tetrahydrodipicolinate reductase: dapB (Hbl1158_07580).
* 2,3,4,5-Tetrahydrodipicolinate <=> (2S,4S)-4-Hydroxy-2,3,4,5-tetrahydrodipicolinate. 2,3,4,5-Tetrahydrodipicolinate + NADP+ + H2O <=> (2S,4S)-4-Hydroxy-2,3,4,5-tetrahydrodipicolinate + NADPH + H+ (R04199, EC 1.17.1.8). Catalysed by 4-hydroxy-tetrahydrodipicolinate reductase: dapB.
* 2,3,4,5-Tetrahydrodipicolinate <=> N-Succinyl-2-L-amino-6-oxoheptanedioate. Succinyl-CoA + 2,3,4,5-Tetrahydrodipicolinate + H2O <=> CoA + N-Succinyl-2-L-amino-6-oxoheptanedioate (R04365, EC 2.3.1.117). Catalysed by 2,3,4,5-tetrahydropyridine-2,6-dicarboxylate N-succinyltransferase: Hbl1158_07585.
* 3-Sulfocatechol <=> 2-Hydroxymuconate. 3-Sulfocatechol + Oxygen + H2O <=> 2-Hydroxymuconate + Sulfite (R07795, EC 1.13.11.2). Catalysed by catechol 2,3-dioxygenase: Hbl1158_07430.
* Chloroacetaldehyde <=> Chloroacetic acid. Chloroacetaldehyde + NAD+ + H2O <=> Chloroacetic acid + NADH + H+ (R05286, EC 1.2.1.3). Catalysed by aldehyde dehydrogenase (NAD+): Hbl1158_12165, Hbl1158_15170.
* Chloroacetic acid <=> Glycolate. Chloroacetic acid + H2O <=> Glycolate + Hydrochloric acid (R05287, EC 3.8.1.2). Catalysed by 2-haloacid dehalogenase: Hbl1158_06230.
* trans-3-Chloro-2-propene-1-ol <=> trans-3-Chloroallyl aldehyde. trans-3-Chloro-2-propene-1-ol + NAD+ <=> trans-3-Chloroallyl aldehyde + NADH + H+ (R05233, EC 1.1.1.1). Catalysed by alcohol dehydrogenase, propanol-preferring: Hbl1158_03510, Hbl1158_07335.
* trans-3-Chloroallyl aldehyde <=> trans-3-Chloroacrylic acid. trans-3-Chloroallyl aldehyde + H2O <=> trans-3-Chloroacrylic acid + 2 H+ (R05237, EC 1.2.1.3). Catalysed by aldehyde dehydrogenase (NAD+): Hbl1158_12165, Hbl1158_15170.
* cis-3-Chloro-2-propene-1-ol <=> cis-3-Chloroallyl aldehyde. cis-3-Chloro-2-propene-1-ol + NAD+ <=> cis-3-Chloroallyl aldehyde + NADH + H+ (R05234, EC 1.1.1.1). Catalysed by alcohol dehydrogenase, propanol-preferring: Hbl1158_03510, Hbl1158_07335.
* cis-3-Chloroallyl aldehyde <=> cis-3-Chloroacrylic acid. cis-3-Chloroallyl aldehyde + H2O <=> cis-3-Chloroacrylic acid + 2 H+ (R05238, EC 1.2.1.3). Catalysed by aldehyde dehydrogenase (NAD+): Hbl1158_12165, Hbl1158_15170.
* 3-Vinylcatechol <=> 2-Hydroxy-6-oxoocta-2,4,7-trienoate. 3-Vinylcatechol + Oxygen <=> 2-Hydroxy-6-oxoocta-2,4,7-trienoate (R05404, EC 1.13.11.2). Catalysed by catechol 2,3-dioxygenase: Hbl1158_07430.
* Benzoylacetyl-CoA <=> Benzoyl-CoA. Benzoylacetyl-CoA + CoA <=> Benzoyl-CoA + Acetyl-CoA (R05506, EC 2.3.1.16). Catalysed by acetyl-CoA acyltransferase: Hbl1158_14315.
* 3-(3-Hydroxyphenyl)propanoic acid <=> 3-(2,3-Dihydroxyphenyl)propanoate. 3-(3-Hydroxyphenyl)propanoic acid + Oxygen + NADH + H+ <=> 3-(2,3-Dihydroxyphenyl)propanoate + H2O + NAD+ (R06786, EC 1.14.13.127). Catalysed by 3-(3-hydroxy-phenyl)propionate hydroxylase: Hbl1158_15235.
* 4-Chlorocatechol <=> 5-Chloro-2-hydroxymuconic semialdehyde. 4-Chlorocatechol + Oxygen <=> 5-Chloro-2-hydroxymuconic semialdehyde (R05406, EC 1.13.11.2). Catalysed by catechol 2,3-dioxygenase: Hbl1158_07430.
* 1-Hydroxymethylnaphthalene <=> 1-Naphthaldehyde. 1-Hydroxymethylnaphthalene + NAD+ <=> 1-Naphthaldehyde + NADH + H+ (R06917, EC 1.1.1.1). Catalysed by alcohol dehydrogenase, propanol-preferring: Hbl1158_03510, Hbl1158_07335.
* (2-Naphthyl)methanol <=> 2-Naphthaldehyde. (2-Naphthyl)methanol + NAD+ <=> 2-Naphthaldehyde + NADH + H+ (R06927, EC 1.1.1.1). Catalysed by alcohol dehydrogenase, propanol-preferring: Hbl1158_03510, Hbl1158_07335.
* Phenylacetonitrile <=> 2-Phenylacetamide. Phenylacetonitrile + H2O <=> 2-Phenylacetamide (R07854, EC 4.2.1.84). Catalysed by nitrile hydratase subunit alpha: nthA; nitrile hydratase subunit beta: nthB.
* 2-Phenylacetamide <=> Phenylacetic acid. 2-Phenylacetamide + H2O <=> Phenylacetic acid + Ammonia (R02540, EC 3.5.1.4). Catalysed by amidase: Hbl1158_15755.
* Bromoxynil <=> 3,5-Dibromo-4-hydroxybenzamide. Bromoxynil + H2O <=> 3,5-Dibromo-4-hydroxybenzamide (R07780, EC 4.2.1.84). Catalysed by nitrile hydratase subunit alpha: nthA; nitrile hydratase subunit beta: nthB.
* Benzonitrile <=> Benzamide. Benzonitrile + H2O <=> Benzamide (R05596, EC 4.2.1.84). Catalysed by nitrile hydratase subunit alpha: nthA; nitrile hydratase subunit beta: nthB.
* Benzamide <=> Benzoate. Benzamide + H2O <=> Benzoate + Ammonia (R05590, EC 3.5.1.4). Catalysed by amidase: Hbl1158_15755.
* 2,4-Diamino-6-nitrotoluene <=> 2,4-Diamino-6-hydroxylaminotoluene (R08034, EC 1.2.7.1). Catalysed by pyruvate ferredoxin oxidoreductase alpha subunit: Hbl1158_10840; pyruvate ferredoxin oxidoreductase beta subunit: Hbl1158_10845.
* 3,24-Dioxocholest-4-en-26-oyl-CoA <=> 3-Oxochol-4-en-24-oyl-CoA. 3,24-Dioxocholest-4-en-26-oyl-CoA + CoA <=> 3-Oxochol-4-en-24-oyl-CoA + Propanoyl-CoA (R13467, EC 2.3.1.16). Catalysed by acetyl-CoA acyltransferase: Hbl1158_14315.
* 3,22-Dioxochol-4-en-24-oyl-CoA <=> 3-Oxopregnene-20-carboxyl-CoA. 3,22-Dioxochol-4-en-24-oyl-CoA + CoA <=> 3-Oxopregnene-20-carboxyl-CoA + Acetyl-CoA (R13471, EC 2.3.1.16). Catalysed by acetyl-CoA acyltransferase: Hbl1158_14315.
* 3-[(3aS,4S,5R,7aS)-5-Hydroxy-7a-methyl-1-oxooctahydro-1H-inden-4-yl]-3-oxopropanoyl-CoA <=> (3aS,4S,5R,7aS)-5-Hydroxy-7a-methyl-1-oxooctahydro-1H-indene-4-carboxyl-CoA + Acetyl-CoA. 3-[(3aS,4S,5R,7aS)-5-Hydroxy-7a-methyl-1-oxooctahydro-1H-inden-4-yl]-3-oxopropanoyl-CoA + CoA <=> (3aS,4S,5R,7aS)-5-Hydroxy-7a-methyl-1-oxooctahydro-1H-indene-4-carboxyl-CoA + Acetyl-CoA (R13479, EC 2.3.1.16). Catalysed by acetyl-CoA acyltransferase: Hbl1158_14315.
* 9-Carboxy-6-methyl-3,7-dioxononanoyl-CoA <=> 7-Carboxy-4-methyl-5-oxoheptanoyl-CoA. 9-Carboxy-6-methyl-3,7-dioxononanoyl-CoA + CoA <=> 7-Carboxy-4-methyl-5-oxoheptanoyl-CoA + Acetyl-CoA (R13483, EC 2.3.1.16). Catalysed by acetyl-CoA acyltransferase: Hbl1158_14315.

Other genes on the map:
* Hbl1158_07660: glucose 1-dehydrogenase [K22969; EC 1.1.1.47]
* Hbl1158_07120: cupin domain-containing protein [K26933; EC 4.2.99.25]

The pathway described above: Microbial metabolism in diverse environments - Halobaculum sp. CBA1158
KEGG pathway hacb01120

Modules complete in this genome:
* F420 biosynthesis, archaea (M00378)
* CAM (Crassulacean acid metabolism), dark (M00168)
* Semi-phosphorylative Entner-Doudoroff pathway, gluconate => glycerate-3P (M00308)
